One subsystem of Magnetospirillum magneticum AMB-1 (ModelSEED/ProjectNotebooks), a genome-scale metabolic model of Paramagnetospirillum magneticum: 6 reactions and 5 genes.
The model file names no subsystems; reactions are grouped by the subsystem or pathway that their identifiers have in BiGG, VMH, KEGG or MetaCyc, so a group may be only a fragment of its pathway.

- H2O + Bactoprenyl diphosphate => Phosphate + H+ + Undecaprenylphosphate in the cytosol. Undecaprenyl-diphosphate phosphohydrolase (EC 3.6.1.27), encoded by peg_491 or peg_1380.
- UDP-N-acetylmuramoyl-L-alanyl-D-glutamyl-6-carboxy-L-lysyl-D-alanyl- D-alanine + Undecaprenylphosphate <=> Undecaprenyl-diphospho-N-acetylmuramoyl-L-alanyl-D-glutamyl-meso-2-6-diaminopimeloyl-D-alanyl-D-alanine + UMP in the cytosol. UDPMurAc(oyl-L-Ala-D-gamma-Glu-L-Lys-D-Ala-D-Ala):undecaprenyl- (EC 2.7.8.13), encoded by peg_3441.
- UDPMurAc(oyl-L-Ala-D-gamma-Glu-L-Lys-D-Ala-D-Ala) + Undecaprenylphosphate <=> MurAc(oyl-L-Ala-D-gamma-Glu-L-Lys-D-Ala-D-Ala)-diphospho- undecaprenol + UMP in the cytosol. UDPMurAc(oyl-L-Ala-D-gamma-Glu-L-Lys-D-Ala-D-Ala):undecaprenyl- (EC 2.7.8.13), encoded by peg_3441.
- UDP-N-acetylglucosamine + MurAc(oyl-L-Ala-D-gamma-Glu-L-Lys-D-Ala-D-Ala)-diphospho- undecaprenol <=> Undecaprenyl-diphospho-N-acetylmuramoyl-(N-acetylglucosamine)-L-alanyl-gamma-D-glutamyl-L-lysyl-D-alanyl-D-alanine + UDP in the cytosol. UDP-N-acetylglucosamine-N-acetylmuramyl-(pentapeptide)pyrophosphoryl-undecaprenol N-acetylglucosamine transferase (EC 2.4.1.227), encoded by peg_3444.
- Undecaprenyl-diphospho-N-acetylmuramoyl-(N-acetylglucosamine)-L-alanyl-gamma-D-glutamyl-L-lysyl-D-alanyl-D-alanine + ATP + NH3 => ADP + Phosphate + H+ + Undecaprenyl-diphospho-N-acetylmuramoyl-(N-acetylglucosamine)-L-alanyl-D-isoglutaminyl-L-lysyl-D-alanyl-D-alanine in the cytosol. Undecaprenyl-diphospho-N-acetylmuramoyl-(N-acetylglucosamine)- (EC 6.3.5.-), encoded by peg_654.
- UDP-N-acetylglucosamine + Undecaprenyl-diphospho-N-acetylmuramoyl-L-alanyl-D-glutamyl-meso-2-6-diaminopimeloyl-D-alanyl-D-alanine <=> Undecaprenyl-diphospho-N-acetylmuramoyl--N-acetylglucosamine-L-ala-D-glu-meso-2-6-diaminopimeloyl-D-ala-D-ala + UDP in the cytosol. UDP-N-acetylglucosamine-N-acetylmuramyl-(pentapeptide)pyrophosphoryl-undecaprenol N-acetylglucosamine transferase (EC 2.4.1.227), encoded by peg_3444.

Genes: peg_3444, peg_654, peg_491, peg_1380, peg_3441

Subsystem: Peptidoglycan biosynthesis